BAI-PWY in an organism or community that the file does not name
Subsystem of GCA_009680455.1 (dienerlab/2026_strain_course), a genome-scale metabolic model of an organism or community that the file does not name. It holds 4 reactions and 2 genes.

- NAD + Lithocholate <=> H+ + NADH + 3-Oxo-5beta-cholanate in the cytosol. 3alpha-Hydroxy-5beta-cholanate:NAD+ oxidoreductase (EC 1.1.1.52), encoded by WKRD01000003_1_94.
- H+ + NADH + 12-alpha-hydroxy-3 oxochol-4-enoate => NAD + (5beta,12alpha)-12-hydroxy-3-oxocholan-24-oate in the cytosol. rxn43871_c0 (EC 1.3.1.114), encoded by WKRD01000005_1_123.
- NAD + Deoxycholate <=> H+ + NADH + (5beta,12alpha)-12-hydroxy-3-oxocholan-24-oate in the cytosol. 3alpha-hydroxycholanate dehydrogenase (NAD+) utilizing DCA, encoded by WKRD01000003_1_94.
- H+ + NADH + 3-oxochol-4-en-24-oate-c0 => NAD + 3-Oxo-5beta-cholanate in the cytosol. 3-dehydro-bile acid Δ4,6-reductase (EC 1.3.1.114), encoded by WKRD01000005_1_123.

Genes: WKRD01000003_1_94, WKRD01000005_1_123